One subsystem of EMBL GEMs Streptococcus massiliensis DSM 18628, a genome-scale metabolic model of Streptococcus massiliensis DSM 18628: 77 reactions and 9 genes.
The model file names no subsystems; reactions are grouped by the subsystem or pathway that their identifiers have in BiGG, VMH, KEGG or MetaCyc, so a group may be only a fragment of its pathway.

1. 2-acyl-glycerophospho-ethanolamine acyltransferase (n-C16:0), EC 2.3.1.40
   2-Acyl-sn-glycero-3-phosphoethanolamine (n-C16:0) + ATP + Hexadecanoate (n-C16:0) -> AMP + Phosphatidylethanolamine (dihexadecanoyl, n-C16:0) + Diphosphate  (cytosol)

2. 2-acyl-glycerophospho-ethanolamine acyltransferase (n-C18:0), EC 2.3.1.40
   2-Acyl-sn-glycero-3-phosphoethanolamine (n-C18:0) + ATP + Octadecanoate (n-C18:0) -> AMP + Phosphatidylethanolamine (dioctadecanoyl, n-C18:0) + Diphosphate  (cytosol)

3. Acyl-(acyl carrier protein):phosphate acyltransferase (C12:0)
   Dodecanoyl-ACP (n-C12:0ACP) + H+ + Phosphate -> Acyl carrier protein + Dodecanoly-phosphate (n-C12:0)  (cytosol)
   Genes: WP_018371325.1

4. Acyl-phosphate:glycerol-3-phosphate acyltransferase (C12:0)
   Dodecanoly-phosphate (n-C12:0) + Glycerol 3-phosphate -> 1-dodecanoyl-sn-glycerol 3-phosphate + H+ + Phosphate  (cytosol)
   Genes: WP_018371486.1

5. 1-tetradecanoyl-sn-glycerol 3-phosphate O-acyltransferase (n-C12:0), EC 2.3.1.51
   1-dodecanoyl-sn-glycerol 3-phosphate + Dodecanoyl-ACP (n-C12:0ACP) -> Acyl carrier protein + 1,2-didodecanoyl-sn-glycerol 3-phosphate  (cytosol)

6. CDP-diacylglycerol synthetase (n-C12:0), EC 2.7.7.41
   CTP + H+ + 1,2-didodecanoyl-sn-glycerol 3-phosphate -> CDP-1,2-didodecanoylglycerol + Diphosphate  (cytosol)
   Genes: WP_018371673.1

7. Phosphatidylglycerol synthase (n-C12:0), EC 2.7.8.5
   CDP-1,2-didodecanoylglycerol + Glycerol 3-phosphate -> CMP + H+ + Phosphatidylglycerophosphate (didodecanoyl, n-C12:0)  (cytosol)
   Genes: WP_018371059.1

8. Phosphatidylglycerol phosphate phosphatase (n-C14:0), EC 3.1.3.27
   H2O + Phosphatidylglycerophosphate (didodecanoyl, n-C12:0) -> Phosphatidylglycerol (didodecanoyl, n-C12:0) + Phosphate  (cytosol)

9. Acyl-(acyl carrier protein):phosphate acyltransferase (C14:0)
   H+ + Myristoyl-ACP (n-C14:0ACP) + Phosphate -> Acyl carrier protein + Tetradecanoyl-phosphate (n-C14:0)  (cytosol)
   Genes: WP_018371325.1

10. Acyl-phosphate:glycerol-3-phosphate acyltransferase (C14:0)
   Glycerol 3-phosphate + Tetradecanoyl-phosphate (n-C14:0) -> 1-tetradecanoyl-sn-glycerol 3-phosphate + H+ + Phosphate  (cytosol)
   Genes: WP_018371486.1

11. 1-tetradecanoyl-sn-glycerol 3-phosphate O-acyltransferase (n-C14:0), EC 2.3.1.51
   1-tetradecanoyl-sn-glycerol 3-phosphate + Myristoyl-ACP (n-C14:0ACP) -> Acyl carrier protein + 1,2-ditetradecanoyl-sn-glycerol 3-phosphate  (cytosol)

12. CDP-diacylglycerol synthetase (n-C14:0), EC 2.7.7.41
   CTP + H+ + 1,2-ditetradecanoyl-sn-glycerol 3-phosphate -> CDP-1,2-ditetradecanoylglycerol + Diphosphate  (cytosol)
   Genes: WP_018371673.1

13. Phosphatidylglycerol synthase (n-C14:0)
   CDP-1,2-ditetradecanoylglycerol + Glycerol 3-phosphate -> CMP + H+ + Phosphatidylglycerophosphate (ditetradecanoyl, n-C14:0)  (cytosol)
   Genes: WP_018371059.1

14. Phosphatidylglycerol phosphate phosphatase (n-C14:0)
   H2O + Phosphatidylglycerophosphate (ditetradecanoyl, n-C14:0) -> Phosphatidylglycerol (ditetradecanoyl, n-C14:0) + Phosphate  (cytosol)

15. Acyl-(acyl carrier protein):phosphate acyltransferase (C14:1)
   H+ + Phosphate + Cis-tetradec-7-enoyl-[acyl-carrier protein] (n-C14:1) -> Acyl carrier protein + Tetradecanoyl-phosphate (n-C14:1)  (cytosol)
   Genes: WP_018371325.1

16. Acylphosphatase (C14:1)
   H2O + Tetradecanoyl-phosphate (n-C14:1) -> 2 H+ + Phosphate + Tetradecenoate (n-C14:1)  (cytosol)

17. 2-acyl-glycerophospho-ethanolamine acyltransferase (n-C14:1)
   2-Acyl-sn-glycero-3-phosphoethanolamine (n-C14:1) + ATP + Tetradecenoate (n-C14:1) -> AMP + Phosphatidylethanolamine (ditetradec-7-enoyl, n-C14:1) + Diphosphate  (cytosol)

18. Acyl-(acyl carrier protein):phosphate acyltransferase (C16:0)
   H+ + Palmitoyl-ACP (n-C16:0ACP) + Phosphate -> Acyl carrier protein + Hexadecanoyl-phosphate (n-C16:0)  (cytosol)
   Genes: WP_018371325.1

19. Acyl-phosphate:glycerol-3-phosphate acyltransferase (C16:0)
   Glycerol 3-phosphate + Hexadecanoyl-phosphate (n-C16:0) -> 1-hexadecanoyl-sn-glycerol 3-phosphate + H+ + Phosphate  (cytosol)
   Genes: WP_018371486.1

20. 1-hexadecanoyl-sn-glycerol 3-phosphate O-acyltransferase (n-C16:0), EC 2.3.1.51
   1-hexadecanoyl-sn-glycerol 3-phosphate + Palmitoyl-ACP (n-C16:0ACP) -> Acyl carrier protein + 1,2-dihexadecanoyl-sn-glycerol 3-phosphate  (cytosol)

21. CDP-diacylglycerol synthetase (n-C16:0), EC 2.7.7.41
   CTP + H+ + 1,2-dihexadecanoyl-sn-glycerol 3-phosphate -> CDP-1,2-dihexadecanoylglycerol + Diphosphate  (cytosol)
   Genes: WP_018371673.1

22. CDPPT160
   CDP-1,2-dihexadecanoylglycerol + Myo-Inositol -> CMP + H+ + Phosphatidyl 1D myo inositol  (cytosol)

23. Phosphatidylglycerol synthase (n-C16:0), EC 2.7.8.5
   CDP-1,2-dihexadecanoylglycerol + Glycerol 3-phosphate -> CMP + H+ + Phosphatidylglycerophosphate (dihexadecanoyl, n-C16:0)  (cytosol)
   Genes: WP_018371059.1

24. Phosphatidylglycerol phosphate phosphatase (n-C16:0), EC 3.1.3.27
   H2O + Phosphatidylglycerophosphate (dihexadecanoyl, n-C16:0) -> Phosphatidylglycerol (dihexadecanoyl, n-C16:0) + Phosphate  (cytosol)

25. Acyl-(acyl carrier protein):phosphate acyltransferase (C16:1)
   H+ + Cis-hexadec-9-enoyl-[acyl-carrier protein] (n-C16:1) + Phosphate -> Acyl carrier protein + Hexadecanoyl-phosphate (n-C16:1)  (cytosol)
   Genes: WP_018371325.1

26. Acyl-phosphate:glycerol-3-phosphate acyltransferase (C16:1)
   Glycerol 3-phosphate + Hexadecanoyl-phosphate (n-C16:1) -> 1-hexadec-9-enoyl-sn-glycerol 3-phosphate + H+ + Phosphate  (cytosol)
   Genes: WP_018371486.1

27. 1-hexadec-7-enoyl-sn-glycerol 3-phosphate O-acyltransferase (n-C16:1), EC 2.3.1.51
   1-hexadec-9-enoyl-sn-glycerol 3-phosphate + Cis-hexadec-9-enoyl-[acyl-carrier protein] (n-C16:1) -> Acyl carrier protein + 1,2-dihexadec-9-enoyl-sn-glycerol 3-phosphate  (cytosol)

28. CDP-diacylglycerol synthetase (n-C16:1), EC 2.7.7.41
   CTP + H+ + 1,2-dihexadec-9-enoyl-sn-glycerol 3-phosphate -> CDP-1,2-dihexadec-9-enoylglycerol + Diphosphate  (cytosol)
   Genes: WP_018371673.1

29. Phosphatidylglycerol synthase (n-C16:1), EC 2.7.8.5
   CDP-1,2-dihexadec-9-enoylglycerol + Glycerol 3-phosphate -> CMP + H+ + Phosphatidylglycerophosphate (dihexadec-9-enoyl, n-C16:1)  (cytosol)
   Genes: WP_018371059.1

30. Acyl-(acyl carrier protein):phosphate acyltransferase (C18:0)
   H+ + Octadecanoyl-ACP (n-C18:0ACP) + Phosphate -> Acyl carrier protein + Octadecanoyl-phosphate (n-C18:0)  (cytosol)
   Genes: WP_018371325.1

31. Acyl-phosphate:glycerol-3-phosphate acyltransferase (C18:0)
   Glycerol 3-phosphate + Octadecanoyl-phosphate (n-C18:0) -> 1-octadecanoyl-sn-glycerol 3-phosphate + H+ + Phosphate  (cytosol)
   Genes: WP_018371486.1

32. 1-octadecanoyl-sn-glycerol 3-phosphate O-acyltransferase (n-C18:0), EC 2.3.1.51
   1-octadecanoyl-sn-glycerol 3-phosphate + Octadecanoyl-ACP (n-C18:0ACP) -> Acyl carrier protein + 1,2-dioctadecanoyl-sn-glycerol 3-phosphate  (cytosol)

33. CDP-diacylglycerol synthetase (n-C18:0), EC 2.7.7.41
   CTP + H+ + 1,2-dioctadecanoyl-sn-glycerol 3-phosphate -> CDP-1,2-dioctadecanoylglycerol + Diphosphate  (cytosol)
   Genes: WP_018371673.1

34. Phosphatidylglycerol synthase (n-C18:0), EC 2.7.8.5
   CDP-1,2-dioctadecanoylglycerol + Glycerol 3-phosphate -> CMP + H+ + Phosphatidylglycerophosphate (dioctadecanoyl, n-C18:0)  (cytosol)
   Genes: WP_018371059.1

35. Phosphatidylglycerol phosphate phosphatase (n-C18:0), EC 3.1.3.27
   H2O + Phosphatidylglycerophosphate (dioctadecanoyl, n-C18:0) -> Phosphatidylglycerol (dioctadecanoyl, n-C18:0) + Phosphate  (cytosol)

36. Acyl-(acyl carrier protein):phosphate acyltransferase (C18:1)
   H+ + Cis-octadec-11-enoyl-[acyl-carrier protein] (n-C18:1) + Phosphate -> Acyl carrier protein + Octadecanoyl-phosphate (n-C18:1)  (cytosol)
   Genes: WP_018371325.1

37. Acyl-phosphate:glycerol-3-phosphate acyltransferase (C18:1)
   Glycerol 3-phosphate + Octadecanoyl-phosphate (n-C18:1) -> 1-octadec-11-enoyl-sn-glycerol 3-phosphate + H+ + Phosphate  (cytosol)
   Genes: WP_018371486.1

38. 1-octadec-7-enoyl-sn-glycerol 3-phosphate O-acyltransferase (n-C18:1), EC 2.3.1.51
   1-octadec-11-enoyl-sn-glycerol 3-phosphate + Cis-octadec-11-enoyl-[acyl-carrier protein] (n-C18:1) -> Acyl carrier protein + 1,2-dioctadec-11-enoyl-sn-glycerol 3-phosphate  (cytosol)

39. CDP-diacylglycerol synthetase (n-C18:1), EC 2.7.7.41
   CTP + H+ + 1,2-dioctadec-11-enoyl-sn-glycerol 3-phosphate -> CDP-1,2-dioctadec-11-enoylglycerol + Diphosphate  (cytosol)
   Genes: WP_018371673.1

40. Phosphatidylglycerol synthase (n-C18:1), EC 2.7.8.5
   CDP-1,2-dioctadec-11-enoylglycerol + Glycerol 3-phosphate -> CMP + H+ + Phosphatidylglycerophosphate (dioctadec-11-enoyl, n-C18:1)  (cytosol)
   Genes: WP_018371059.1

41. Phosphatidylglycerol phosphate phosphatase (n-C18:1), EC 3.1.3.27
   H2O + Phosphatidylglycerophosphate (dioctadec-11-enoyl, n-C18:1) -> Phosphatidylglycerol (dioctadec-11-enoyl, n-C18:1) + Phosphate  (cytosol)

42. Phosphatidylserine syntase (n-C18:1), EC 2.7.8.8
   CDP-1,2-dioctadec-11-enoylglycerol + L-Serine -> CMP + H+ + Phosphatidylserine (dioctadec-11-enoyl, n-C18:1)  (cytosol)

43. Phosphatidylserine decarboxylase (n-C18:1), EC 4.1.1.65
   H+ + Phosphatidylserine (dioctadec-11-enoyl, n-C18:1) -> CO2 + Phosphatidylethanolamine (dioctadec-11-enoyl, n-C18:1)  (cytosol)

44. Aldose reductase (acetol)
   Acetol + H+ + Nicotinamide adenine dinucleotide - reduced -> (R)-Propane-1,2-diol + Nicotinamide adenine dinucleotide  (cytosol)
   Genes: WP_018371638.1

45. Diacylglycerol kinase (n-C16:0), EC 2.7.1.107
   1,2-Diacyl-sn-glycerol (dihexadecanoyl, n-C16:0) + ATP -> ADP + H+ + 1,2-dihexadecanoyl-sn-glycerol 3-phosphate  (cytosol)
   Genes: WP_018372465.1 or WP_018372501.1

46. Lysophospholipase L2 (2-acylglycerophosphoethanolamine, n-C18:1)
   2-Acyl-sn-glycero-3-phosphoethanolamine (n-C18:1) + H2O -> Sn-Glycero-3-phosphoethanolamine + H+ + Octadecenoate (n-C18:1)  (cytosol)

47. Glycerophosphodiester phosphodiesterase (Glycerophosphoethanolamine), EC 3.1.4.46
   Sn-Glycero-3-phosphoethanolamine + H2O -> Ethanolamine + Glycerol 3-phosphate + H+  (cytosol)
   Genes: WP_018372348.1

48. Glycerol-3-phosphate acyltransferase (C12:0), EC 2.3.1.15
   Dodecanoyl-ACP (n-C12:0ACP) + Glycerol 3-phosphate -> 1-dodecanoyl-sn-glycerol 3-phosphate + Acyl carrier protein  (cytosol)
   Genes: WP_018371325.1

49. Glycerol-3-phosphate acyltransferase (C14:0), EC 2.3.1.15
   Glycerol 3-phosphate + Myristoyl-ACP (n-C14:0ACP) -> 1-tetradecanoyl-sn-glycerol 3-phosphate + Acyl carrier protein  (cytosol)
   Genes: WP_018371325.1

50. Glycerol-3-phosphate acyltransferase (C16:0), EC 2.3.1.15
   Glycerol 3-phosphate + Palmitoyl-ACP (n-C16:0ACP) -> 1-hexadecanoyl-sn-glycerol 3-phosphate + Acyl carrier protein  (cytosol)
   Genes: WP_018371325.1

51. Glycerol-3-phosphate acyltransferase (C16:1), EC 2.3.1.15
   Glycerol 3-phosphate + Cis-hexadec-9-enoyl-[acyl-carrier protein] (n-C16:1) -> 1-hexadec-9-enoyl-sn-glycerol 3-phosphate + Acyl carrier protein  (cytosol)
   Genes: WP_018371325.1

52. Glycerol-3-phosphate acyltransferase (C18:0), EC 2.3.1.15
   Glycerol 3-phosphate + Octadecanoyl-ACP (n-C18:0ACP) -> 1-octadecanoyl-sn-glycerol 3-phosphate + Acyl carrier protein  (cytosol)
   Genes: WP_018371325.1

53. Glycerol-3-phosphate acyltransferase (C18:1), EC 2.3.1.15
   Glycerol 3-phosphate + Cis-octadec-11-enoyl-[acyl-carrier protein] (n-C18:1) -> 1-octadec-11-enoyl-sn-glycerol 3-phosphate + Acyl carrier protein  (cytosol)
   Genes: WP_018371325.1

54. Glycerol-3-phosphate dehydrogenase (NAD), EC 1.1.1.94
   Glycerol 3-phosphate + Nicotinamide adenine dinucleotide <-> Dihydroxyacetone phosphate + H+ + Nicotinamide adenine dinucleotide - reduced  (cytosol)
   Genes: WP_018371538.1

55. Lysophospholipase L2 (2-acylglycerophosphoglycerol, n-C12:0)
   2-Acyl-sn-glycero-3-phosphoglycerol (n-C12:0) + H2O -> Dodecanoate (n-C12:0) + Glycerophosphoglycerol + H+  (cytosol)

56. 2-acyl-glycerophospho-ethanolamine acyltransferase (n-C12:0)
   2-Acyl-sn-glycero-3-phosphoethanolamine (n-C12:0) + ATP + Dodecanoate (n-C12:0) -> AMP + Phosphatidylethanolamine (didodecanoyl, n-C12:0) + Diphosphate  (cytosol)

57. Glycerophosphodiester phosphodiesterase (Glycerophosphoglycerol), EC 3.1.4.46
   Glycerophosphoglycerol + H2O -> Glycerol + Glycerol 3-phosphate + H+  (cytosol)
   Genes: WP_018372348.1

58. Lysophospholipase L2 (2-acylglycerophosphoglycerol, n-C14:0)
   2-Acyl-sn-glycero-3-phosphoglycerol (n-C14:0) + H2O -> Glycerophosphoglycerol + H+ + Tetradecanoate (n-C14:0)  (cytosol)

59. 2-acyl-glycerophospho-ethanolamine acyltransferase (n-C14:0)
   2-Acyl-sn-glycero-3-phosphoethanolamine (n-C14:0) + ATP + Tetradecanoate (n-C14:0) -> AMP + Phosphatidylethanolamine (ditetradecanoyl, n-C14:0) + Diphosphate  (cytosol)

60. Lysophospholipase L2 (2-acylglycerophosphoglycerol, n-C16:1)
   2-Acyl-sn-glycero-3-phosphoglycerol (n-C16:1) + H2O -> Glycerophosphoglycerol + H+ + Hexadecenoate (n-C16:1)  (cytosol)

61. Lysophospholipase L2 (2-acylglycerophosphoglycerol, n-C18:1)
   2-Acyl-sn-glycero-3-phosphoglycerol (n-C18:1) + H2O -> Glycerophosphoglycerol + H+ + Octadecenoate (n-C18:1)  (cytosol)

62. Phosphatidylglycerol phosphate phosphatase (periplasm, n-C14:0), EC 3.1.3.27
   H2O + Phosphatidylglycerophosphate (didodecanoyl, n-C12:0) -> Phosphatidylglycerol (didodecanoyl, n-C12:0) + Phosphate  (periplasm)

63. Phospholipase A1 (phosphatidylglycerol, n-C12:0) (periplasm)
   H2O + Phosphatidylglycerol (didodecanoyl, n-C12:0) -> 2-Acyl-sn-glycero-3-phosphoglycerol (n-C12:0) + Dodecanoate (n-C12:0) + H+  (periplasm)

64. Phosphatidylglycerol phosphate phosphatase (periplasm, n-C16:1), EC 3.1.3.27
   H2O + Phosphatidylglycerophosphate (dihexadec-9-enoyl, n-C16:1) -> Phosphatidylglycerol (dihexadec-9-enoyl, n-C16:1) + Phosphate  (periplasm)

65. Phospholipase A1 (phosphatidylglycerol, n-C16:1) (periplasm)
   H2O + Phosphatidylglycerol (dihexadec-9-enoyl, n-C16:1) -> 2-Acyl-sn-glycero-3-phosphoglycerol (n-C16:1) + H+ + Hexadecenoate (n-C16:1)  (periplasm)

66. Phospholipase A1 (phosphatidylethanolamine, n-C12:0) (periplasm)
   H2O + Phosphatidylethanolamine (didodecanoyl, n-C12:0) -> 2-Acyl-sn-glycero-3-phosphoethanolamine (n-C12:0) + Dodecanoate (n-C12:0) + H+  (periplasm)

67. Phospholipase A1 (phosphatidylethanolamine, n-C14:0) (periplasm)
   H2O + Phosphatidylethanolamine (ditetradecanoyl, n-C14:0) -> 2-Acyl-sn-glycero-3-phosphoethanolamine (n-C14:0) + H+ + Tetradecanoate (n-C14:0)  (periplasm)

68. Phospholipase A1 (phosphatidylethanolamine, n-C14:1) (periplasm)
   H2O + Phosphatidylethanolamine (ditetradec-7-enoyl, n-C14:1) -> 2-Acyl-sn-glycero-3-phosphoethanolamine (n-C14:1) + H+ + Tetradecenoate (n-C14:1)  (periplasm)

69. Phospholipase A1 (phosphatidylethanolamine, n-C16:0) (periplasm), EC 3.1.1.32
   H2O + Phosphatidylethanolamine (dihexadecanoyl, n-C16:0) -> 2-Acyl-sn-glycero-3-phosphoethanolamine (n-C16:0) + H+ + Hexadecanoate (n-C16:0)  (periplasm)

70. Phospholipase A1 (phosphatidylethanolamine, n-C18:0) (periplasm), EC 3.1.1.32
   H2O + Phosphatidylethanolamine (dioctadecanoyl, n-C18:0) -> 2-Acyl-sn-glycero-3-phosphoethanolamine (n-C18:0) + H+ + Octadecanoate (n-C18:0)  (periplasm)

71. Phospholipase A1 (phosphatidylethanolamine, n-C18:1) (periplasm)
   H2O + Phosphatidylethanolamine (dioctadec-11-enoyl, n-C18:1) -> 2-Acyl-sn-glycero-3-phosphoethanolamine (n-C18:1) + H+ + Octadecenoate (n-C18:1)  (periplasm)

72. Phospholipase A1 (phosphatidylglycerol, n-C14:0) (periplasm)
   H2O + Phosphatidylglycerol (ditetradecanoyl, n-C14:0) -> 2-Acyl-sn-glycero-3-phosphoglycerol (n-C14:0) + H+ + Tetradecanoate (n-C14:0)  (periplasm)

73. Phospholipase A1 (phosphatidylglycerol, n-C18:1) (periplasm)
   H2O + Phosphatidylglycerol (dioctadec-11-enoyl, n-C18:1) -> 2-Acyl-sn-glycero-3-phosphoglycerol (n-C18:1) + H+ + Octadecenoate (n-C18:1)  (periplasm)

74. Phospholipase A2 (phosphatidylglycerol, n-C16:0) (periplasm)
   H2O + Phosphatidylglycerol (dihexadecanoyl, n-C16:0) -> 1-Acyl-sn-glycero-3-phosphoglycerol (n-C16:0) + H+ + Hexadecanoate (n-C16:0)  (periplasm)

75. Lysophospholipase L1 (2-acylglycerophosphoglycerol, n-C16:0) (periplasm)
   1-Acyl-sn-glycero-3-phosphoglycerol (n-C16:0) + H2O -> Glycerophosphoglycerol + H+ + Hexadecanoate (n-C16:0)  (periplasm)

76. Phospholipase A2 (phosphatidylglycerol, n-C18:0) (periplasm)
   H2O + Phosphatidylglycerol (dioctadecanoyl, n-C18:0) -> 1-Acyl-sn-glycero-3-phosphoglycerol (n-C18:0) + H+ + Octadecanoate (n-C18:0)  (periplasm)

77. Lysophospholipase L1 (2-acylglycerophosphoglycerol, n-C18:0) (periplasm)
   1-Acyl-sn-glycero-3-phosphoglycerol (n-C18:0) + H2O -> Glycerophosphoglycerol + H+ + Octadecanoate (n-C18:0)  (periplasm)

Genes: WP_018371325.1, WP_018371638.1, WP_018371486.1, WP_018372465.1, WP_018372501.1, WP_018371673.1, WP_018371538.1, WP_018372348.1, WP_018371059.1

Subsystem: Glycerophospholipid metabolism